Cardiolipin Biosynthesis CL(18:1(9Z)/18:3(6Z,9Z,12Z)/22:1(13Z)/22:1(13Z)) (SMP0081680, PW082696)

Organism: Arabidopsis thaliana
Category: Metabolic

Steps
1. NADH + Dihydroxyacetone phosphate + Hydrogen Ion => NAD + Glycerol 3-phosphate; enzyme: Glycerol-3-phosphate dehydrogenase [NAD(+)], chloroplastic (DHAPRD)
2. Oleoyl-CoA + Glycerol 3-phosphate => Coenzyme A + LPA(18:1(9Z)/0:0); enzyme: glycerol-3-phosphate acyltransferase 1 (GPAT1)
3. LPA(18:1(9Z)/0:0) + gamma-Linolenoyl-CoA => Coenzyme A + PA(18:1(9Z)/18:3(6Z,9Z,12Z)); enzyme: 1-acyl-sn-glycerol-3-phosphate acyltransferase 3 (LPAT3)
4. Transport: PA(18:1(9Z)/18:3(6Z,9Z,12Z)) [Mitochondrial Outer Membrane] => PA(18:1(9Z)/18:3(6Z,9Z,12Z)) [Mitochondrial Inner Membrane]
5. Cytidine triphosphate + PA(18:1(9Z)/18:3(6Z,9Z,12Z)) => CDP-DG(18:1(9Z)/18:3(6Z,9Z,12Z)) + Pyrophosphate; enzyme: Phosphatidate cytidylyltransferase 1 (CDS1); EC 2.7.7.41
6. CDP-DG(18:1(9Z)/18:3(6Z,9Z,12Z)) + Glycerol 3-phosphate => Cytidine monophosphate + PGP(18:1(9Z)/18:3(6Z,9Z,12Z)); enzyme: CDP-diacylglycerol--glycerol-3-phosphate 3-phosphatidyltransferase 1, chloroplastic (PGP1); EC 2.7.8.5
7. Water + PGP(18:1(9Z)/18:3(6Z,9Z,12Z)) => PG(18:1(9Z)/18:3(6Z,9Z,12Z)) + Phosphate; enzyme: Putative dual specificity protein phosphatase DSP8 (AT2G35680)
8. PG(18:1(9Z)/18:3(6Z,9Z,12Z)) + CDP-DG(22:1(13Z)/22:1(13Z)) => Cytidine monophosphate + CL(18:1(9Z)/18:3(6Z,9Z,12Z)/22:1(13Z)/22:1(13Z)); enzyme: Cardiolipin synthase (CMP-forming), mitochondrial (CLS)

Linked pathways
Glycolysis via Dihydroxyacetone phosphate

Proteins
Cardiolipin synthase (CMP-forming), mitochondrial (CLS, Q93YW7); Phosphatidate cytidylyltransferase 1 (CDS1, O04928); 1-acyl-sn-glycerol-3-phosphate acyltransferase 3 (LPAT3, Q9SYC8); Putative dual specificity protein phosphatase DSP8 (AT2G35680, Q9ZQP1); glycerol-3-phosphate acyltransferase 1 (GPAT1, Q9SHJ5); CDP-diacylglycerol--glycerol-3-phosphate 3-phosphatidyltransferase 1, chloroplastic (PGP1, O80952); Glycerol-3-phosphate dehydrogenase [NAD(+)] 1, chloroplastic (DHAPRD, Q9SCX9)

Metabolites
CDP-DG(18:1(9Z)/18:3(6Z,9Z,12Z)); CDP-DG(22:1(13Z)/22:1(13Z)); CL(18:1(9Z)/18:3(6Z,9Z,12Z)/22:1(13Z)/22:1(13Z)); Coenzyme A; Cytidine monophosphate; Cytidine triphosphate; Dihydroxyacetone phosphate; Glycerol 3-phosphate; Hydrogen Ion; LPA(18:1(9Z)/0:0); NAD; NADH; Oleoyl-CoA; PA(18:1(9Z)/18:3(6Z,9Z,12Z)); PG(18:1(9Z)/18:3(6Z,9Z,12Z)); PGP(18:1(9Z)/18:3(6Z,9Z,12Z)); Phosphate; Pyrophosphate; Water; gamma-Linolenoyl-CoA

Description
Cardiolipin (CL) is an important component of the inner mitochondrial membrane, and it is essential for the optimal function of numerous enzymes that are involved in mitochondrial energy metabolism (Wikipedia). Cardiolipin biosynthesis occurs mainly in the mitochondria. All membrane-localized enzymes are coloured dark green in the image. First, dihydroxyacetone phosphate (or glycerone phosphate) from glycolysis is used by the chloroplastic enzyme glycerol-3-phosphate dehydrogenase [NAD(+)] to synthesize sn-glycerol 3-phosphate. Second, the mitochondrial enzyme glycerol-3-phosphate acyltransferase esterifies an acyl-group to the sn-1 position of sn-glycerol 3-phosphate to form 1-acyl-sn-glycerol 3-phosphate (lysophosphatidic acid or LPA). Third, the enzyme 1-acyl-sn-glycerol-3-phosphate acyltransferase converts LPA into phosphatidic acid (PA or 1,2-diacyl-sn-glycerol 3-phosphate) by esterifying an acyl-group to the sn-2 position of the glycerol backbone. PA is then transferred to the inner mitochondrial membrane to continue cardiolipin synthesis. Fourth, magnesium-dependent phosphatidate cytidylyltransferase catalyzes the conversion of PA into CDP-diacylglycerol. Fifth, CDP-diacylglycerol--glycerol-3-phosphate 3-phosphatidyltransferase synthesizes phosphatidylglycerophosphate (PGP). Sixth, phosphatidylglycerophosphatase and protein-tyrosine phosphatase dephosphorylates PGP to form phosphatidylglycerol (PG). Last, cardiolipin synthase catalyzes the synthesis of cardiolipin by transferring a phosphatidyl group from a second CDP-diacylglycerol to PG. It requires a divalent metal cation cofactor.